Pathway: Sulfur cycle - Sphingopyxis sp. EG6
KEGG pathway speg01320
Organism: Sphingopyxis sp. EG6 (Prokaryotes > Bacteria > Alphaproteobacteria > Sphingopyxis)
Projected from a reference pathway through KEGG orthologs, so not all of it need apply to this organism.
Only part of this genome's gene assignments is listed here.
Class: Pathway map

Sulfur is one of the six most common chemical elements CHNOPS that constitute living organisms. This map shows a biogeochemical cycle of sulfur compounds and how different microorganisms are responsible for chemical transformations under different environments including atmospheric, hydrospheric and lithospheric environments. Details of chemical reactions and responsible enzymes are shown in map00920 for Sulfur metabolism. Here chemical transformations are represented by KEGG modules, including sulfur reduction from elemental sulfur to hydrogen sulfide by sulfur-reducing bacteria and archaea, sulfide oxidation from hydrogen sulfide to elemental sulfur by sulfur-oxidizing phototrophs, sulfur oxidataion from thiosulfate to sulfate by sulfur-oxidizing chemotrophs, dissimilatory sulfate reduction by sulfate-reducing bacteria and archaea, and assimilatory sulfate reduction by both prokaryotes and eukaryotes excluding animals.

Assimilatory sulfate reduction, sulfate => H2S (module M00176, partly present)
1) Sulfate => Adenylyl sulfate. ATP + Sulfate <=> Diphosphate + Adenylyl sulfate (R00529, EC 2.7.7.4). Catalysed by bifunctional enzyme CysN/CysC: SPYCW_1601; sulfate adenylyltransferase subunit 2: SPYCW_1602.
2) Adenylyl sulfate => 3'-Phosphoadenylyl sulfate. ATP + Adenylyl sulfate <=> ADP + 3'-Phosphoadenylyl sulfate (R00509, EC 2.7.1.25). Catalysed by bifunctional enzyme CysN/CysC: SPYCW_1601.
3) 3'-Phosphoadenylyl sulfate => Sulfite. Thioredoxin + 3'-Phosphoadenylyl sulfate <=> Thioredoxin disulfide + Sulfite + Adenosine 3',5'-bisphosphate (R02021, EC 1.8.4.8). Catalysed by phosphoadenosine phosphosulfate reductase: SPYCW_1109.
4) Sulfite => Hydrogen sulfide. Hydrogen sulfide + 3 NADP+ + 3 H2O <=> Sulfite + 3 NADPH + 3 H+ (R00858, EC 1.8.1.2). Catalysed by sulfite reductase (NADPH) hemoprotein beta-component: SPYCW_1111.

Further reactions
Hydrogen sulfide => L-Cysteine. O-Acetyl-L-serine + Hydrogen sulfide <=> L-Cysteine + Acetate (R00897, EC 2.5.1.47). Catalysed by cysteine synthase: cysK4 (SPYCW_1584), SPYCW_2213.

Modules complete in this genome
Cysteine biosynthesis, serine => cysteine (M00021)
